One subsystem of Mus musculus (SchroederLabWSU/ecMMU1868-TPS), a genome-scale metabolic model of Mus musculus: 253 reactions and 87 genes (part 1 of 2).

1. Myo Inositol 1 phosphate synthase, EC 5.5.1.4
   D-Glucose 6-Phosphate => 1D-Myo-Inositol 1-Phosphate  (cytoplasm)
   Genes: Isyna1
   MetaNetX MNXR101571

2. Myo-inositol 1-phosphatase, EC 3.1.3.25
   Water + 1D-Myo-Inositol 1-Phosphate => Myo-Inositol + Orthophosphate  (cytoplasm)
   Genes: Impa1
   Rhea 27670, 27671; KEGG R01185; MetaNetX MNXR101570

3. Myo-Inositol:oxygen oxidoreductase, EC 1.13.99.1
   Myo-Inositol + Oxygen => D-Glucuronate + Water + Proton  (cytoplasm)
   Genes: Miox
   Rhea 23696, 23697; KEGG R01184; MetaNetX MNXR100839

4. Myo-inositol 1-phosphatase, EC 3.1.3.25
   Water + 1D-Myo-Inositol 1-Phosphate => Myo-Inositol + Orthophosphate  (cytoplasm)
   Genes: Impa2
   Rhea 27670, 27671; KEGG R01185; MetaNetX MNXR101570

5. Myo-inositol 1-phosphatase, EC 3.1.3.25
   Water + 1D-Myo-Inositol 1-Phosphate => Myo-Inositol + Orthophosphate  (cytoplasm)
   Genes: Mtmr1
   Rhea 27670, 27671; KEGG R01185; MetaNetX MNXR101570

6. Myo-inositol 1-phosphatase, EC 3.1.3.25
   Water + 1D-Myo-Inositol 1-Phosphate => Myo-Inositol + Orthophosphate  (cytoplasm)
   Genes: Mtmr2
   Rhea 27670, 27671; KEGG R01185; MetaNetX MNXR101570

7. 1D-myo-inositol-3-phosphate lyase (isomerizing), EC 5.5.1.4
   D-Glucose 6-Phosphate => 1D-Myo-Inositol 3-Phosphate  (cytoplasm)
   Genes: Isyna1
   Rhea 10716, 10717; KEGG R07324; MetaNetX MNXR101575

8. 1D-myo-Inositol 3-phosphate phosphohydrolase, EC 3.1.3.25
   Water + 1D-Myo-Inositol 3-Phosphate => Myo-Inositol + Orthophosphate  (cytoplasm)
   Genes: Impa1
   Rhea 30739, 30740; KEGG R01187; MetaNetX MNXR101574

9. 1D-myo-Inositol 3-phosphate phosphohydrolase, EC 3.1.3.25
   Water + 1D-Myo-Inositol 3-Phosphate => Myo-Inositol + Orthophosphate  (cytoplasm)
   Genes: Impa2
   Rhea 30739, 30740; KEGG R01187; MetaNetX MNXR101574

10. 5-diphosphoinositol-1,2,3,4,6-pentakisphosphate diphosphohydrolase, nuclear, EC 3.6.1.52
   Water + 5-Diphosphoinositol Pentakisphosphate => Proton + Myo-Inositol Hexakisphosphate + Orthophosphate  (nucleus)
   Genes: Ip6k2
   KEGG R05779; MetaNetX MNXR103044

11. 5-diphosphoinositol-1,2,3,4,6-pentakisphosphate diphosphohydrolase, nuclear, EC 3.6.1.52
   Water + 5-Diphosphoinositol Pentakisphosphate => Proton + Myo-Inositol Hexakisphosphate + Orthophosphate  (nucleus)
   Genes: Ip6k1
   KEGG R05779; MetaNetX MNXR103044

12. 5-diphosphoinositol-1,2,3,4,6-pentakisphosphate diphosphohydrolase, nuclear, EC 3.6.1.52
   Water + 5-Diphosphoinositol Pentakisphosphate => Proton + Myo-Inositol Hexakisphosphate + Orthophosphate  (nucleus)
   Genes: Ip6k3
   KEGG R05779; MetaNetX MNXR103044

13. HMR 6545
   Water + 1-Phosphatidyl-1D-Myo-Inositol 3,5-Bisphosphate => 1-Phosphatidyl-1D-Myo-Inositol 3-Phosphate + Orthophosphate  (cytoplasm)
   Genes: Mtmr7

14. Phosphatidylinositol 3-phosphate 4-kinase
   Adenosine Triphosphate + 1-Phosphatidyl-1D-Myo-Inositol 3-Phosphate => Adenosine Diphosphate + Proton + 1-Phosphatidyl-1D-Myo-Inositol 3,4-Bisphosphate  (cytoplasm)
   Genes: Pi4k2a
   MetaNetX MNXR102706

15. 1-Phosphatidyl-1D-Myo-Inositol-3, 4-Bisphosphate 4-Phosphohydrolase
   Water + 1-Phosphatidyl-1D-Myo-Inositol 3,4-Bisphosphate => 1-Phosphatidyl-1D-Myo-Inositol 3-Phosphate + Orthophosphate  (cytoplasm)
   Genes: Inpp4a

16. Phosphatidylinositol 3-phosphate 4-kinase
   Adenosine Triphosphate + 1-Phosphatidyl-1D-Myo-Inositol 3-Phosphate => Adenosine Diphosphate + Proton + 1-Phosphatidyl-1D-Myo-Inositol 3,4-Bisphosphate  (cytoplasm)
   Genes: Pi4ka
   MetaNetX MNXR102706

17. 1-Phosphatidyl-1D-Myo-Inositol-3, 4-Bisphosphate 4-Phosphohydrolase
   Water + 1-Phosphatidyl-1D-Myo-Inositol 3,4-Bisphosphate => 1-Phosphatidyl-1D-Myo-Inositol 3-Phosphate + Orthophosphate  (cytoplasm)
   Genes: Inpp4b

18. Phosphatidylinositol 3-phosphate 4-kinase
   Adenosine Triphosphate + 1-Phosphatidyl-1D-Myo-Inositol 3-Phosphate => Adenosine Diphosphate + Proton + 1-Phosphatidyl-1D-Myo-Inositol 3,4-Bisphosphate  (cytoplasm)
   Genes: Pip5k1a
   MetaNetX MNXR102706

19. Phosphatidylinositol-3, 4, 5-Trisphosphate 3-Phosphatase
   Water + 1-Phosphatidyl-1D-Myo-Inositol 3,4-Bisphosphate => 1-Phosphatidyl-1D-Myo-Inositol 4-Phosphate + Orthophosphate  (cytoplasm)
   Genes: Tpte

20. Phosphatidylinositol 4-phosphate 3-kinase
   Adenosine Triphosphate + 1-Phosphatidyl-1D-Myo-Inositol 4-Phosphate => Adenosine Diphosphate + Proton + 1-Phosphatidyl-1D-Myo-Inositol 3,4-Bisphosphate  (cytoplasm)
   Genes: Pik3cb and Pik3r1
   MetaNetX MNXR102746

21. Phosphatidylinositol-3, 4, 5-Trisphosphate 3-Phosphatase
   Water + 1-Phosphatidyl-1D-Myo-Inositol 3,4-Bisphosphate => 1-Phosphatidyl-1D-Myo-Inositol 4-Phosphate + Orthophosphate  (cytoplasm)
   Genes: Pten

22. Phosphatidylinositol 4-phosphate 3-kinase
   Adenosine Triphosphate + 1-Phosphatidyl-1D-Myo-Inositol 4-Phosphate => Adenosine Diphosphate + Proton + 1-Phosphatidyl-1D-Myo-Inositol 3,4-Bisphosphate  (cytoplasm)
   Genes: Pik3c2g
   MetaNetX MNXR102746

23. Phosphatidylinositol 3,4-bisphosphate 5-kinase
   Adenosine Triphosphate + 1-Phosphatidyl-1D-Myo-Inositol 3,4-Bisphosphate => Adenosine Diphosphate + Proton + 1-Phosphatidyl-1D-Myo-Inositol 3,4,5-Trisphosphate  (cytoplasm)
   Genes: Pip5k1a
   MetaNetX MNXR102684

24. Phosphatidylinositol-3, 4, 5-Trisphosphate 3-Phosphatase
   Water + 1-Phosphatidyl-1D-Myo-Inositol 3,4,5-Trisphosphate => 1-Phosphatidyl-1D-Myo-Inositol 3,5-Bisphosphate + Orthophosphate  (cytoplasm)
   Genes: Tpte

25. HMR 6545
   Water + 1-Phosphatidyl-1D-Myo-Inositol 3,5-Bisphosphate => 1-Phosphatidyl-1D-Myo-Inositol 3-Phosphate + Orthophosphate  (cytoplasm)
   Genes: Nt5c

26. Phosphatidylinositol 3-phosphate 4-kinase
   Adenosine Triphosphate + 1-Phosphatidyl-1D-Myo-Inositol 3-Phosphate => Adenosine Diphosphate + Proton + 1-Phosphatidyl-1D-Myo-Inositol 3,4-Bisphosphate  (cytoplasm)
   Genes: Pip5k1c
   MetaNetX MNXR102706

27. Phosphatidylinositol 3,4-bisphosphate 5-kinase
   Adenosine Triphosphate + 1-Phosphatidyl-1D-Myo-Inositol 3,4-Bisphosphate => Adenosine Diphosphate + Proton + 1-Phosphatidyl-1D-Myo-Inositol 3,4,5-Trisphosphate  (cytoplasm)
   Genes: Pip5k1c
   MetaNetX MNXR102684

28. Phosphatidylinositol-3, 4, 5-Trisphosphate 3-Phosphatase
   Water + 1-Phosphatidyl-1D-Myo-Inositol 3,4,5-Trisphosphate => 1-Phosphatidyl-1D-Myo-Inositol 3,5-Bisphosphate + Orthophosphate  (cytoplasm)
   Genes: Pten

29. HMR 6545
   Water + 1-Phosphatidyl-1D-Myo-Inositol 3,5-Bisphosphate => 1-Phosphatidyl-1D-Myo-Inositol 3-Phosphate + Orthophosphate  (cytoplasm)
   Genes: Sgpp1

30. Phosphatidylinositol 3-phosphate 4-kinase
   Adenosine Triphosphate + 1-Phosphatidyl-1D-Myo-Inositol 3-Phosphate => Adenosine Diphosphate + Proton + 1-Phosphatidyl-1D-Myo-Inositol 3,4-Bisphosphate  (cytoplasm)
   Genes: Pip5k1b
   MetaNetX MNXR102706

31. Phosphatidylinositol 3,4-bisphosphate 5-kinase
   Adenosine Triphosphate + 1-Phosphatidyl-1D-Myo-Inositol 3,4-Bisphosphate => Adenosine Diphosphate + Proton + 1-Phosphatidyl-1D-Myo-Inositol 3,4,5-Trisphosphate  (cytoplasm)
   Genes: Pip5k1b
   MetaNetX MNXR102684

32. Phosphatidylinositol-3,4,5-trisphosphate 3-phosphatase
   Water + 1-Phosphatidyl-1D-Myo-Inositol 3,4,5-Trisphosphate => Phosphatidylinositol 4,5-Bisphosphate + Orthophosphate  (cytoplasm)
   Genes: Pten
   MetaNetX MNXR102661

33. Phosphatidylinositol 4,5-bisphosphate 3-kinase
   Adenosine Triphosphate + Phosphatidylinositol 4,5-Bisphosphate => Adenosine Diphosphate + Proton + 1-Phosphatidyl-1D-Myo-Inositol 3,4,5-Trisphosphate  (cytoplasm)
   Genes: Pik3cb and Pik3r1
   MetaNetX MNXR102714

34. Phosphatidylinositol-3,4,5-trisphosphate 5-phosphatase
   Water + 1-Phosphatidyl-1D-Myo-Inositol 3,4,5-Trisphosphate => 1-Phosphatidyl-1D-Myo-Inositol 3,4-Bisphosphate + Orthophosphate  (cytoplasm)
   Genes: Inpp5b
   MetaNetX MNXR102678

35. Phosphatidylinositol-3,4,5-trisphosphate 5-phosphatase
   Water + 1-Phosphatidyl-1D-Myo-Inositol 3,4,5-Trisphosphate => 1-Phosphatidyl-1D-Myo-Inositol 3,4-Bisphosphate + Orthophosphate  (cytoplasm)
   Genes: Inpp5j
   MetaNetX MNXR102678

36. Phosphatidylinositol-3,4,5-trisphosphate 5-phosphatase
   Water + 1-Phosphatidyl-1D-Myo-Inositol 3,4,5-Trisphosphate => 1-Phosphatidyl-1D-Myo-Inositol 3,4-Bisphosphate + Orthophosphate  (cytoplasm)
   Genes: Inpp5d
   MetaNetX MNXR102678

37. Phosphatidylinositol-3,4,5-trisphosphate 5-phosphatase
   Water + 1-Phosphatidyl-1D-Myo-Inositol 3,4,5-Trisphosphate => 1-Phosphatidyl-1D-Myo-Inositol 3,4-Bisphosphate + Orthophosphate  (cytoplasm)
   Genes: Inppl1
   MetaNetX MNXR102678

38. Phosphatidylinositol-3,4,5-trisphosphate 5-phosphatase
   Water + 1-Phosphatidyl-1D-Myo-Inositol 3,4,5-Trisphosphate => 1-Phosphatidyl-1D-Myo-Inositol 3,4-Bisphosphate + Orthophosphate  (cytoplasm)
   Genes: Synj2
   MetaNetX MNXR102678

39. Phosphatidylinositol-3,4,5-trisphosphate 5-phosphatase
   Water + 1-Phosphatidyl-1D-Myo-Inositol 3,4,5-Trisphosphate => 1-Phosphatidyl-1D-Myo-Inositol 3,4-Bisphosphate + Orthophosphate  (cytoplasm)
   Genes: Inpp5e
   MetaNetX MNXR102678

40. Phosphatidylinositol-3,4,5-trisphosphate 5-phosphatase
   Water + 1-Phosphatidyl-1D-Myo-Inositol 3,4,5-Trisphosphate => 1-Phosphatidyl-1D-Myo-Inositol 3,4-Bisphosphate + Orthophosphate  (cytoplasm)
   Genes: Synj1
   MetaNetX MNXR102678

41. Phosphatidylinositol-3,4,5-trisphosphate 5-phosphatase
   Water + 1-Phosphatidyl-1D-Myo-Inositol 3,4,5-Trisphosphate => 1-Phosphatidyl-1D-Myo-Inositol 3,4-Bisphosphate + Orthophosphate  (cytoplasm)
   Genes: Inpp5a
   MetaNetX MNXR102678

42. Phosphatidylinositol 4,5-bisphosphate 3-kinase
   Adenosine Triphosphate + Phosphatidylinositol 4,5-Bisphosphate => Adenosine Diphosphate + Proton + 1-Phosphatidyl-1D-Myo-Inositol 3,4,5-Trisphosphate  (cytoplasm)
   Genes: Pik3ca and Pik3r1
   MetaNetX MNXR102714

43. Phosphatidylinositol 4,5-bisphosphate 3-kinase
   Adenosine Triphosphate + Phosphatidylinositol 4,5-Bisphosphate => Adenosine Diphosphate + Proton + 1-Phosphatidyl-1D-Myo-Inositol 3,4,5-Trisphosphate  (cytoplasm)
   Genes: Pik3ca and Pik3r3
   MetaNetX MNXR102714

44. Phosphatidylinositol 4,5-bisphosphate 3-kinase
   Adenosine Triphosphate + Phosphatidylinositol 4,5-Bisphosphate => Adenosine Diphosphate + Proton + 1-Phosphatidyl-1D-Myo-Inositol 3,4,5-Trisphosphate  (cytoplasm)
   Genes: Pik3cb and Pik3r3
   MetaNetX MNXR102714

45. Phosphatidylinositol 4,5-bisphosphate 3-kinase
   Adenosine Triphosphate + Phosphatidylinositol 4,5-Bisphosphate => Adenosine Diphosphate + Proton + 1-Phosphatidyl-1D-Myo-Inositol 3,4,5-Trisphosphate  (cytoplasm)
   Genes: Pik3cd and Pik3r2
   MetaNetX MNXR102714

46. Phosphatidylinositol 4,5-bisphosphate 3-kinase
   Adenosine Triphosphate + Phosphatidylinositol 4,5-Bisphosphate => Adenosine Diphosphate + Proton + 1-Phosphatidyl-1D-Myo-Inositol 3,4,5-Trisphosphate  (cytoplasm)
   Genes: Pik3r1 and Pik3cb
   MetaNetX MNXR102714

47. Phosphatidylinositol 4,5-bisphosphate 3-kinase
   Adenosine Triphosphate + Phosphatidylinositol 4,5-Bisphosphate => Adenosine Diphosphate + Proton + 1-Phosphatidyl-1D-Myo-Inositol 3,4,5-Trisphosphate  (cytoplasm)
   Genes: Pik3cd and Pik3r3
   MetaNetX MNXR102714

48. Phosphatidylinositol 4,5-bisphosphate 3-kinase
   Adenosine Triphosphate + Phosphatidylinositol 4,5-Bisphosphate => Adenosine Diphosphate + Proton + 1-Phosphatidyl-1D-Myo-Inositol 3,4,5-Trisphosphate  (cytoplasm)
   Genes: Pik3r2 and Pik3ca
   MetaNetX MNXR102714

49. Phosphatidylinositol 4,5-bisphosphate 3-kinase
   Adenosine Triphosphate + Phosphatidylinositol 4,5-Bisphosphate => Adenosine Diphosphate + Proton + 1-Phosphatidyl-1D-Myo-Inositol 3,4,5-Trisphosphate  (cytoplasm)
   Genes: Pik3cd and Pik3r1
   MetaNetX MNXR102714

50. Phosphatidylinositol 4,5-bisphosphate 3-kinase
   Adenosine Triphosphate + Phosphatidylinositol 4,5-Bisphosphate => Adenosine Diphosphate + Proton + 1-Phosphatidyl-1D-Myo-Inositol 3,4,5-Trisphosphate  (cytoplasm)
   Genes: Pik3r2 and Pik3cb
   MetaNetX MNXR102714

51. Phosphatidylinositol 4,5-bisphosphate 3-kinase
   Adenosine Triphosphate + Phosphatidylinositol 4,5-Bisphosphate => Adenosine Diphosphate + Proton + 1-Phosphatidyl-1D-Myo-Inositol 3,4,5-Trisphosphate  (cytoplasm)
   Genes: Pik3r1 and Pik3ca
   MetaNetX MNXR102714

52. Phosphatidylinositol 4,5-bisphosphate 3-kinase
   Adenosine Triphosphate + Phosphatidylinositol 4,5-Bisphosphate => Adenosine Diphosphate + Proton + 1-Phosphatidyl-1D-Myo-Inositol 3,4,5-Trisphosphate  (cytoplasm)
   Genes: Hcst and Pik3cg
   MetaNetX MNXR102714

53. Phosphatidylinositol 4,5-bisphosphate 3-kinase
   Adenosine Triphosphate + Phosphatidylinositol 4,5-Bisphosphate => Adenosine Diphosphate + Proton + 1-Phosphatidyl-1D-Myo-Inositol 3,4,5-Trisphosphate  (cytoplasm)
   Genes: Pik3r5 and Pik3cg
   MetaNetX MNXR102714

54. Phosphatidylinositol 4,5-bisphosphate 3-kinase
   Adenosine Triphosphate + Phosphatidylinositol 4,5-Bisphosphate => Adenosine Diphosphate + Proton + 1-Phosphatidyl-1D-Myo-Inositol 3,4,5-Trisphosphate  (cytoplasm)
   Genes: Pik3r1 and Pik3cd
   MetaNetX MNXR102714

55. Phosphatidylinositol-4,5-bisphosphate 4-phosphatase
   Water + Phosphatidylinositol 4,5-Bisphosphate => 1-Phosphatidyl-1D-Myo-Inositol 5-Phosphate + Orthophosphate  (cytoplasm)
   MetaNetX MNXR102716

56. Phosphatidylinositol-3, 4, 5-Trisphosphate 3-Phosphatase
   Water + 1-Phosphatidyl-1D-Myo-Inositol 5-Phosphate => 1-Phosphatidyl-1D-Myo-Inositol + Orthophosphate  (cytoplasm)
   Genes: Tpte

57. Phosphatidylinositol 3-kinase
   Adenosine Triphosphate + 1-Phosphatidyl-1D-Myo-Inositol => Adenosine Diphosphate + Proton + 1-Phosphatidyl-1D-Myo-Inositol 3-Phosphate  (cytoplasm)
   Genes: Pik3r1 and Pik3cb
   MetaNetX MNXR102823

58. Phosphatidylinositol 3-phosphate 4-kinase
   Adenosine Triphosphate + 1-Phosphatidyl-1D-Myo-Inositol 3-Phosphate => Adenosine Diphosphate + Proton + 1-Phosphatidyl-1D-Myo-Inositol 3,4-Bisphosphate  (cytoplasm)
   Genes: Pi4kb
   MetaNetX MNXR102706

59. Phosphatidylinositol 3-phosphate 5-kinase
   Adenosine Triphosphate + 1-Phosphatidyl-1D-Myo-Inositol 3-Phosphate => Adenosine Diphosphate + Proton + 1-Phosphatidyl-1D-Myo-Inositol 3,5-Bisphosphate  (cytoplasm)
   Genes: Pip5k1a
   MetaNetX MNXR102709

60. HMR 6545
   Water + 1-Phosphatidyl-1D-Myo-Inositol 3,5-Bisphosphate => 1-Phosphatidyl-1D-Myo-Inositol 3-Phosphate + Orthophosphate  (cytoplasm)
   Genes: Ctdspl2

61. Phosphatidylinositol 3-phosphate 5-kinase
   Adenosine Triphosphate + 1-Phosphatidyl-1D-Myo-Inositol 3-Phosphate => Adenosine Diphosphate + Proton + 1-Phosphatidyl-1D-Myo-Inositol 3,5-Bisphosphate  (cytoplasm)
   Genes: Pip5k1c
   MetaNetX MNXR102709

62. HMR 6545
   Water + 1-Phosphatidyl-1D-Myo-Inositol 3,5-Bisphosphate => 1-Phosphatidyl-1D-Myo-Inositol 3-Phosphate + Orthophosphate  (cytoplasm)
   Genes: Ptprq

63. Phosphatidylinositol 3-phosphate 5-kinase
   Adenosine Triphosphate + 1-Phosphatidyl-1D-Myo-Inositol 3-Phosphate => Adenosine Diphosphate + Proton + 1-Phosphatidyl-1D-Myo-Inositol 3,5-Bisphosphate  (cytoplasm)
   Genes: Pip5k1b
   MetaNetX MNXR102709

64. HMR 6545
   Water + 1-Phosphatidyl-1D-Myo-Inositol 3,5-Bisphosphate => 1-Phosphatidyl-1D-Myo-Inositol 3-Phosphate + Orthophosphate  (cytoplasm)
   Genes: Dusp11

65. HMR 6545
   Water + 1-Phosphatidyl-1D-Myo-Inositol 3,5-Bisphosphate => 1-Phosphatidyl-1D-Myo-Inositol 3-Phosphate + Orthophosphate  (cytoplasm)
   Genes: Ptpdc1

66. HMR 6545
   Water + 1-Phosphatidyl-1D-Myo-Inositol 3,5-Bisphosphate => 1-Phosphatidyl-1D-Myo-Inositol 3-Phosphate + Orthophosphate  (cytoplasm)
   Genes: Plpp7

67. HMR 6545
   Water + 1-Phosphatidyl-1D-Myo-Inositol 3,5-Bisphosphate => 1-Phosphatidyl-1D-Myo-Inositol 3-Phosphate + Orthophosphate  (cytoplasm)
   Genes: Sgpp2

68. HMR 6545
   Water + 1-Phosphatidyl-1D-Myo-Inositol 3,5-Bisphosphate => 1-Phosphatidyl-1D-Myo-Inositol 3-Phosphate + Orthophosphate  (cytoplasm)
   Genes: Mtmr14

69. HMR 6545
   Water + 1-Phosphatidyl-1D-Myo-Inositol 3,5-Bisphosphate => 1-Phosphatidyl-1D-Myo-Inositol 3-Phosphate + Orthophosphate  (cytoplasm)
   Genes: Inppl1

70. HMR 6545
   Water + 1-Phosphatidyl-1D-Myo-Inositol 3,5-Bisphosphate => 1-Phosphatidyl-1D-Myo-Inositol 3-Phosphate + Orthophosphate  (cytoplasm)
   Genes: Phpt1

71. HMR 6545
   Water + 1-Phosphatidyl-1D-Myo-Inositol 3,5-Bisphosphate => 1-Phosphatidyl-1D-Myo-Inositol 3-Phosphate + Orthophosphate  (cytoplasm)
   Genes: Pmpca

72. HMR 6545
   Water + 1-Phosphatidyl-1D-Myo-Inositol 3,5-Bisphosphate => 1-Phosphatidyl-1D-Myo-Inositol 3-Phosphate + Orthophosphate  (cytoplasm)
   Genes: Inpp5f

73. HMR 6545
   Water + 1-Phosphatidyl-1D-Myo-Inositol 3,5-Bisphosphate => 1-Phosphatidyl-1D-Myo-Inositol 3-Phosphate + Orthophosphate  (cytoplasm)
   Genes: Nt5m

74. HMR 6545
   Water + 1-Phosphatidyl-1D-Myo-Inositol 3,5-Bisphosphate => 1-Phosphatidyl-1D-Myo-Inositol 3-Phosphate + Orthophosphate  (cytoplasm)
   Genes: Plpp6

75. HMR 6545
   Water + 1-Phosphatidyl-1D-Myo-Inositol 3,5-Bisphosphate => 1-Phosphatidyl-1D-Myo-Inositol 3-Phosphate + Orthophosphate  (cytoplasm)
   Genes: Sacm1l

76. HMR 6545
   Water + 1-Phosphatidyl-1D-Myo-Inositol 3,5-Bisphosphate => 1-Phosphatidyl-1D-Myo-Inositol 3-Phosphate + Orthophosphate  (cytoplasm)
   Genes: Mdp1

77. HMR 6545
   Water + 1-Phosphatidyl-1D-Myo-Inositol 3,5-Bisphosphate => 1-Phosphatidyl-1D-Myo-Inositol 3-Phosphate + Orthophosphate  (cytoplasm)
   Genes: Mtmr1

78. HMR 6545
   Water + 1-Phosphatidyl-1D-Myo-Inositol 3,5-Bisphosphate => 1-Phosphatidyl-1D-Myo-Inositol 3-Phosphate + Orthophosphate  (cytoplasm)
   Genes: Mtmr2

79. HMR 6545
   Water + 1-Phosphatidyl-1D-Myo-Inositol 3,5-Bisphosphate => 1-Phosphatidyl-1D-Myo-Inositol 3-Phosphate + Orthophosphate  (cytoplasm)
   Genes: Mtmr6

80. HMR 6545
   Water + 1-Phosphatidyl-1D-Myo-Inositol 3,5-Bisphosphate => 1-Phosphatidyl-1D-Myo-Inositol 3-Phosphate + Orthophosphate  (cytoplasm)
   Genes: Tns2

81. HMR 6545
   Water + 1-Phosphatidyl-1D-Myo-Inositol 3,5-Bisphosphate => 1-Phosphatidyl-1D-Myo-Inositol 3-Phosphate + Orthophosphate  (cytoplasm)
   Genes: Nt5dc3

82. HMR 6545
   Water + 1-Phosphatidyl-1D-Myo-Inositol 3,5-Bisphosphate => 1-Phosphatidyl-1D-Myo-Inositol 3-Phosphate + Orthophosphate  (cytoplasm)
   Genes: Fig4

83. HMR 6545
   Water + 1-Phosphatidyl-1D-Myo-Inositol 3,5-Bisphosphate => 1-Phosphatidyl-1D-Myo-Inositol 3-Phosphate + Orthophosphate  (cytoplasm)
   Genes: Plppr5

84. 1-Phosphatidylinositol-4-Phosphate 5-Kinase
   Adenosine Triphosphate + 1-Phosphatidyl-1D-Myo-Inositol 3,5-Bisphosphate => Adenosine Diphosphate + Proton + 1-Phosphatidyl-1D-Myo-Inositol 3,4,5-Trisphosphate  (cytoplasm)
   Genes: Pip5k1b

85. 1-Phosphatidylinositol-4-Phosphate 5-Kinase
   Adenosine Triphosphate + 1-Phosphatidyl-1D-Myo-Inositol 3,5-Bisphosphate => Adenosine Diphosphate + Proton + 1-Phosphatidyl-1D-Myo-Inositol 3,4,5-Trisphosphate  (cytoplasm)
   Genes: Pip5k1a

86. 1-Phosphatidylinositol-4-Phosphate 5-Kinase
   Adenosine Triphosphate + 1-Phosphatidyl-1D-Myo-Inositol 3,5-Bisphosphate => Adenosine Diphosphate + Proton + 1-Phosphatidyl-1D-Myo-Inositol 3,4,5-Trisphosphate  (cytoplasm)
   Genes: Pip5kl1

87. 1-Phosphatidylinositol-4-Phosphate 5-Kinase
   Adenosine Triphosphate + 1-Phosphatidyl-1D-Myo-Inositol 3,5-Bisphosphate => Adenosine Diphosphate + Proton + 1-Phosphatidyl-1D-Myo-Inositol 3,4,5-Trisphosphate  (cytoplasm)
   Genes: Pip5k1c

88. Phosphatidylinositol 3-kinase
   Adenosine Triphosphate + 1-Phosphatidyl-1D-Myo-Inositol => Adenosine Diphosphate + Proton + 1-Phosphatidyl-1D-Myo-Inositol 3-Phosphate  (cytoplasm)
   Genes: Pik3c2g
   MetaNetX MNXR102823

89. Phosphatidylinositol 3-kinase
   Adenosine Triphosphate + 1-Phosphatidyl-1D-Myo-Inositol => Adenosine Diphosphate + Proton + 1-Phosphatidyl-1D-Myo-Inositol 3-Phosphate  (cytoplasm)
   Genes: Pik3ca and Pik3r3
   MetaNetX MNXR102823

90. Phosphatidylinositol 3-kinase
   Adenosine Triphosphate + 1-Phosphatidyl-1D-Myo-Inositol => Adenosine Diphosphate + Proton + 1-Phosphatidyl-1D-Myo-Inositol 3-Phosphate  (cytoplasm)
   Genes: Pik3cb and Pik3r1
   MetaNetX MNXR102823

91. Phosphatidylinositol 3-kinase
   Adenosine Triphosphate + 1-Phosphatidyl-1D-Myo-Inositol => Adenosine Diphosphate + Proton + 1-Phosphatidyl-1D-Myo-Inositol 3-Phosphate  (cytoplasm)
   Genes: Hcst and Pik3cg
   MetaNetX MNXR102823

92. Phosphatidylinositol 3-kinase
   Adenosine Triphosphate + 1-Phosphatidyl-1D-Myo-Inositol => Adenosine Diphosphate + Proton + 1-Phosphatidyl-1D-Myo-Inositol 3-Phosphate  (cytoplasm)
   Genes: Pik3cb and Pik3r3
   MetaNetX MNXR102823

93. Phosphatidylinositol 3-kinase
   Adenosine Triphosphate + 1-Phosphatidyl-1D-Myo-Inositol => Adenosine Diphosphate + Proton + 1-Phosphatidyl-1D-Myo-Inositol 3-Phosphate  (cytoplasm)
   Genes: Pik3r2 and Pik3ca
   MetaNetX MNXR102823

94. Phosphatidylinositol 3-kinase
   Adenosine Triphosphate + 1-Phosphatidyl-1D-Myo-Inositol => Adenosine Diphosphate + Proton + 1-Phosphatidyl-1D-Myo-Inositol 3-Phosphate  (cytoplasm)
   Genes: Pik3c3
   MetaNetX MNXR102823

95. Phosphatidylinositol 3-kinase
   Adenosine Triphosphate + 1-Phosphatidyl-1D-Myo-Inositol => Adenosine Diphosphate + Proton + 1-Phosphatidyl-1D-Myo-Inositol 3-Phosphate  (cytoplasm)
   Genes: Pik3cd and Pik3r3
   MetaNetX MNXR102823

96. Phosphatidylinositol 3-kinase
   Adenosine Triphosphate + 1-Phosphatidyl-1D-Myo-Inositol => Adenosine Diphosphate + Proton + 1-Phosphatidyl-1D-Myo-Inositol 3-Phosphate  (cytoplasm)
   Genes: Pik3r1 and Pik3ca
   MetaNetX MNXR102823

97. Phosphatidylinositol 3-kinase
   Adenosine Triphosphate + 1-Phosphatidyl-1D-Myo-Inositol => Adenosine Diphosphate + Proton + 1-Phosphatidyl-1D-Myo-Inositol 3-Phosphate  (cytoplasm)
   Genes: Pik3r5 and Pik3cg
   MetaNetX MNXR102823

98. Phosphatidylinositol 3-kinase
   Adenosine Triphosphate + 1-Phosphatidyl-1D-Myo-Inositol => Adenosine Diphosphate + Proton + 1-Phosphatidyl-1D-Myo-Inositol 3-Phosphate  (cytoplasm)
   Genes: Pik3ca and Pik3r1
   MetaNetX MNXR102823

99. Phosphatidylinositol 3-kinase
   Adenosine Triphosphate + 1-Phosphatidyl-1D-Myo-Inositol => Adenosine Diphosphate + Proton + 1-Phosphatidyl-1D-Myo-Inositol 3-Phosphate  (cytoplasm)
   Genes: Pik3cd and Pik3r1
   MetaNetX MNXR102823

100. Phosphatidylinositol 3-kinase
   Adenosine Triphosphate + 1-Phosphatidyl-1D-Myo-Inositol => Adenosine Diphosphate + Proton + 1-Phosphatidyl-1D-Myo-Inositol 3-Phosphate  (cytoplasm)
   Genes: Pik3c2b
   MetaNetX MNXR102823

101. Phosphatidylinositol 3-kinase
   Adenosine Triphosphate + 1-Phosphatidyl-1D-Myo-Inositol => Adenosine Diphosphate + Proton + 1-Phosphatidyl-1D-Myo-Inositol 3-Phosphate  (cytoplasm)
   Genes: Pik3c2a
   MetaNetX MNXR102823

102. Phosphatidylinositol 3-kinase
   Adenosine Triphosphate + 1-Phosphatidyl-1D-Myo-Inositol => Adenosine Diphosphate + Proton + 1-Phosphatidyl-1D-Myo-Inositol 3-Phosphate  (cytoplasm)
   Genes: Pik3cd and Pik3r2
   MetaNetX MNXR102823

103. Phosphatidylinositol 3-kinase
   Adenosine Triphosphate + 1-Phosphatidyl-1D-Myo-Inositol => Adenosine Diphosphate + Proton + 1-Phosphatidyl-1D-Myo-Inositol 3-Phosphate  (cytoplasm)
   Genes: Pik3r1 and Pik3cd
   MetaNetX MNXR102823

104. Phosphatidylinositol 3-kinase
   Adenosine Triphosphate + 1-Phosphatidyl-1D-Myo-Inositol => Adenosine Diphosphate + Proton + 1-Phosphatidyl-1D-Myo-Inositol 3-Phosphate  (cytoplasm)
   Genes: Pik3r2 and Pik3cb
   MetaNetX MNXR102823

105. Phosphatidylinositol 5-kinase
   Adenosine Triphosphate + 1-Phosphatidyl-1D-Myo-Inositol => Adenosine Diphosphate + Proton + 1-Phosphatidyl-1D-Myo-Inositol 5-Phosphate  (cytoplasm)
   Genes: Pip5k1a
   MetaNetX MNXR102844

106. Phosphatidylinositol-3, 4, 5-Trisphosphate 3-Phosphatase
   Water + 1-Phosphatidyl-1D-Myo-Inositol 5-Phosphate => 1-Phosphatidyl-1D-Myo-Inositol + Orthophosphate  (cytoplasm)
   Genes: Pten

107. Phosphatidylinositol 5-kinase
   Adenosine Triphosphate + 1-Phosphatidyl-1D-Myo-Inositol => Adenosine Diphosphate + Proton + 1-Phosphatidyl-1D-Myo-Inositol 5-Phosphate  (cytoplasm)
   Genes: Pip5k1c
   MetaNetX MNXR102844

108. Phosphatidylinositol-5-phosphate 3-kinase
   Adenosine Triphosphate + 1-Phosphatidyl-1D-Myo-Inositol 5-Phosphate => Adenosine Diphosphate + Proton + 1-Phosphatidyl-1D-Myo-Inositol 3,5-Bisphosphate  (cytoplasm)
   Genes: Pik3r1 and Pik3cb
   MetaNetX MNXR102816

109. Phosphatidylinositol-5-phosphate 3-kinase
   Adenosine Triphosphate + 1-Phosphatidyl-1D-Myo-Inositol 5-Phosphate => Adenosine Diphosphate + Proton + 1-Phosphatidyl-1D-Myo-Inositol 3,5-Bisphosphate  (cytoplasm)
   Genes: Pik3ca and Pik3r1
   MetaNetX MNXR102816

110. Phosphatidylinositol-5-phosphate 3-kinase
   Adenosine Triphosphate + 1-Phosphatidyl-1D-Myo-Inositol 5-Phosphate => Adenosine Diphosphate + Proton + 1-Phosphatidyl-1D-Myo-Inositol 3,5-Bisphosphate  (cytoplasm)
   Genes: Pik3c2g
   MetaNetX MNXR102816

111. Phosphatidylinositol-5-phosphate 3-kinase
   Adenosine Triphosphate + 1-Phosphatidyl-1D-Myo-Inositol 5-Phosphate => Adenosine Diphosphate + Proton + 1-Phosphatidyl-1D-Myo-Inositol 3,5-Bisphosphate  (cytoplasm)
   Genes: Pik3ca and Pik3r3
   MetaNetX MNXR102816

112. Phosphatidylinositol-5-phosphate 3-kinase
   Adenosine Triphosphate + 1-Phosphatidyl-1D-Myo-Inositol 5-Phosphate => Adenosine Diphosphate + Proton + 1-Phosphatidyl-1D-Myo-Inositol 3,5-Bisphosphate  (cytoplasm)
   Genes: Pik3cb and Pik3r1
   MetaNetX MNXR102816

113. Phosphatidylinositol-5-phosphate 3-kinase
   Adenosine Triphosphate + 1-Phosphatidyl-1D-Myo-Inositol 5-Phosphate => Adenosine Diphosphate + Proton + 1-Phosphatidyl-1D-Myo-Inositol 3,5-Bisphosphate  (cytoplasm)
   Genes: Hcst and Pik3cg
   MetaNetX MNXR102816

114. Phosphatidylinositol-5-phosphate 3-kinase
   Adenosine Triphosphate + 1-Phosphatidyl-1D-Myo-Inositol 5-Phosphate => Adenosine Diphosphate + Proton + 1-Phosphatidyl-1D-Myo-Inositol 3,5-Bisphosphate  (cytoplasm)
   Genes: Pik3cb and Pik3r3
   MetaNetX MNXR102816

115. Phosphatidylinositol-5-phosphate 3-kinase
   Adenosine Triphosphate + 1-Phosphatidyl-1D-Myo-Inositol 5-Phosphate => Adenosine Diphosphate + Proton + 1-Phosphatidyl-1D-Myo-Inositol 3,5-Bisphosphate  (cytoplasm)
   Genes: Pik3r2 and Pik3ca
   MetaNetX MNXR102816

116. Phosphatidylinositol-5-phosphate 3-kinase
   Adenosine Triphosphate + 1-Phosphatidyl-1D-Myo-Inositol 5-Phosphate => Adenosine Diphosphate + Proton + 1-Phosphatidyl-1D-Myo-Inositol 3,5-Bisphosphate  (cytoplasm)
   Genes: Pik3c3
   MetaNetX MNXR102816

117. Phosphatidylinositol-5-phosphate 3-kinase
   Adenosine Triphosphate + 1-Phosphatidyl-1D-Myo-Inositol 5-Phosphate => Adenosine Diphosphate + Proton + 1-Phosphatidyl-1D-Myo-Inositol 3,5-Bisphosphate  (cytoplasm)
   Genes: Pik3cd and Pik3r3
   MetaNetX MNXR102816

118. Phosphatidylinositol-5-phosphate 3-kinase
   Adenosine Triphosphate + 1-Phosphatidyl-1D-Myo-Inositol 5-Phosphate => Adenosine Diphosphate + Proton + 1-Phosphatidyl-1D-Myo-Inositol 3,5-Bisphosphate  (cytoplasm)
   Genes: Pik3r5 and Pik3cg
   MetaNetX MNXR102816

119. Phosphatidylinositol-5-phosphate 3-kinase
   Adenosine Triphosphate + 1-Phosphatidyl-1D-Myo-Inositol 5-Phosphate => Adenosine Diphosphate + Proton + 1-Phosphatidyl-1D-Myo-Inositol 3,5-Bisphosphate  (cytoplasm)
   Genes: Pik3r1 and Pik3ca
   MetaNetX MNXR102816

120. Phosphatidylinositol-5-phosphate 3-kinase
   Adenosine Triphosphate + 1-Phosphatidyl-1D-Myo-Inositol 5-Phosphate => Adenosine Diphosphate + Proton + 1-Phosphatidyl-1D-Myo-Inositol 3,5-Bisphosphate  (cytoplasm)
   Genes: Pik3cd and Pik3r1
   MetaNetX MNXR102816

121. Phosphatidylinositol-5-phosphate 3-kinase
   Adenosine Triphosphate + 1-Phosphatidyl-1D-Myo-Inositol 5-Phosphate => Adenosine Diphosphate + Proton + 1-Phosphatidyl-1D-Myo-Inositol 3,5-Bisphosphate  (cytoplasm)
   Genes: Pik3c2b
   MetaNetX MNXR102816

122. Phosphatidylinositol-5-phosphate 3-kinase
   Adenosine Triphosphate + 1-Phosphatidyl-1D-Myo-Inositol 5-Phosphate => Adenosine Diphosphate + Proton + 1-Phosphatidyl-1D-Myo-Inositol 3,5-Bisphosphate  (cytoplasm)
   Genes: Pik3c2a
   MetaNetX MNXR102816

123. Phosphatidylinositol-5-phosphate 3-kinase
   Adenosine Triphosphate + 1-Phosphatidyl-1D-Myo-Inositol 5-Phosphate => Adenosine Diphosphate + Proton + 1-Phosphatidyl-1D-Myo-Inositol 3,5-Bisphosphate  (cytoplasm)
   Genes: Pik3cd and Pik3r2
   MetaNetX MNXR102816

124. Phosphatidylinositol-5-phosphate 3-kinase
   Adenosine Triphosphate + 1-Phosphatidyl-1D-Myo-Inositol 5-Phosphate => Adenosine Diphosphate + Proton + 1-Phosphatidyl-1D-Myo-Inositol 3,5-Bisphosphate  (cytoplasm)
   Genes: Pik3r1 and Pik3cd
   MetaNetX MNXR102816

125. Phosphatidylinositol-5-phosphate 3-kinase
   Adenosine Triphosphate + 1-Phosphatidyl-1D-Myo-Inositol 5-Phosphate => Adenosine Diphosphate + Proton + 1-Phosphatidyl-1D-Myo-Inositol 3,5-Bisphosphate  (cytoplasm)
   Genes: Pik3r2 and Pik3cb
   MetaNetX MNXR102816

126. Phosphatidylinositol-5-phosphate 4-kinase
   Adenosine Triphosphate + 1-Phosphatidyl-1D-Myo-Inositol 5-Phosphate => Adenosine Diphosphate + Proton + Phosphatidylinositol 4,5-Bisphosphate  (cytoplasm)
   Genes: Pi4ka
   MetaNetX MNXR102818

127. Phosphatidylinositol-4,5-bisphosphate 5-phosphatase
   Water + Phosphatidylinositol 4,5-Bisphosphate => 1-Phosphatidyl-1D-Myo-Inositol 4-Phosphate + Orthophosphate  (cytoplasm)
   Genes: Synj1
   MetaNetX MNXR102718

128. Phosphatidylinositol 4-phosphate 3-kinase
   Adenosine Triphosphate + 1-Phosphatidyl-1D-Myo-Inositol 4-Phosphate => Adenosine Diphosphate + Proton + 1-Phosphatidyl-1D-Myo-Inositol 3,4-Bisphosphate  (cytoplasm)
   Genes: Pik3r2 and Pik3cb
   MetaNetX MNXR102746

129. Phosphatidylinositol 4-phosphate 3-kinase
   Adenosine Triphosphate + 1-Phosphatidyl-1D-Myo-Inositol 4-Phosphate => Adenosine Diphosphate + Proton + 1-Phosphatidyl-1D-Myo-Inositol 3,4-Bisphosphate  (cytoplasm)
   Genes: Pik3r5 and Pik3cg
   MetaNetX MNXR102746

Subsystem: Inositol phosphate metabolism